Valine, leucine and isoleucine biosynthesis in an organism or community that the file does not name
Subsystem of Bacteroides_52 (cgj-tang/MAMBO_MCMC_run), a genome-scale metabolic model of an organism or community that the file does not name. It holds 9 reactions and 6 genes.
The model file names no subsystems; reactions are grouped by the subsystem or pathway that their identifiers have in BiGG, VMH, KEGG or MetaCyc, so a group may be only a fragment of its pathway.

- H2O + Acetyl-CoA + 3-Methyl-2-oxobutanoate => CoA + H+ + 2-Isopropylmalate in the cytosol_0. 3-Carboxy-3-hydroxy-4-methylpentanoate 3-methyl-2-oxobutanoate-lyase (EC 2.3.3.13, 4.1.3.12), encoded by kb|g.3043.peg.3895.
- 2-Isopropylmalate <=> H2O + 2-Isopropylmaleate in the cytosol_0. 2-Isopropylmalate hydro-lyase (EC 4.2.1.33), encoded by (kb|g.3043.peg.3119) or (kb|g.3043.peg.3481).
- 3-Isopropylmalate <=> H2O + 2-Isopropylmaleate in the cytosol_0. 3-Isopropylmalate hydro-lyase (EC 4.2.1.33), encoded by (kb|g.3043.peg.3481) and (kb|g.3043.peg.3119).
- 2,3-Dihydroxy-3-methylvalerate => H2O + 3MOP in the cytosol_0. 2 3 Dihydroxy 3 methylpentanoate hydro lyase (EC 4.2.1.9), encoded by kb|g.3043.peg.3914.
- NAD + 3-Isopropylmalate <=> NADH + H+ + 2-isopropyl-3-oxosuccinate in the cytosol_0. 3-Isopropylmalate:NAD+ oxidoreductase (EC 1.1.1.85), encoded by kb|g.3043.peg.3652.
- H+ + 2-isopropyl-3-oxosuccinate => CO2 + 4MOP in the cytosol_0. 2-Oxo-4-methyl-3-carboxypentanoate decarboxylation, encoded by unknown gene.
- NADP + 2,3-Dihydroxy-3-methylvalerate <=> NADPH + H+ + (R)-3-Hydroxy-3-methyl-2-oxopentanoate in the cytosol_0. 2 3 Dihydroxy 3 methylpentanoate NADP oxidoreductase (EC 1.1.1.86), encoded by kb|g.3043.peg.3077.
- 2-Aceto-2-hydroxybutanoate <=> (R)-3-Hydroxy-3-methyl-2-oxopentanoate in the cytosol_0. (S)-2-Aceto-2-hydroxybutanoate:NADP+ oxidoreductase (isomerizing) (EC 1.1.1.86, 5.4.99.3), encoded by kb|g.3043.peg.3077.
- NADP + 2,3-Dihydroxy-isovalerate <=> NADPH + H+ + 2-Oxo-3-hydroxyisovalerate in the cytosol_0. 2 3 Dihydroxy 3 methylbutanoate NADP oxidoreductase (EC 1.1.1.86), encoded by kb|g.3043.peg.3077.